Transport, Outer Membrane Porin in Escherichia coli (genome 562.48252) (part 1 of 2)
Subsystem of BiGGr 562_48252, a genome-scale metabolic model of Escherichia coli (genome 562.48252). It holds 268 reactions and 8 genes.
The model file names no subsystems; reactions are grouped by the subsystem or pathway that their identifiers have in BiGG, VMH, KEGG or MetaCyc, so a group may be only a fragment of its pathway.

1. meso-2,6-Diaminoheptanedioate transport via diffusion (extracellular to periplasm)
   meso-2,6-diaminopimelic acid dizwitterion [extracellular space] <=> meso-2,6-diaminopimelic acid dizwitterion [periplasm]
   Genes: JPFDGIID_03653 or JPFDGIID_03013 or JPFDGIID_02557 or JPFDGIID_01609

2. 3-hydroxycinnamic acid transport via diffusion (extracellular to periplasm)
   trans-3-coumarate [extracellular space] <=> trans-3-coumarate [periplasm]
   Genes: JPFDGIID_03653 or JPFDGIID_03013 or JPFDGIID_02557 or JPFDGIID_01609

3. 3-(3-hydroxyphenyl)propionate transport via diffusion (extracellular to periplasm)
   3-(3-hydroxyphenyl)propanoate [extracellular space] <=> 3-(3-hydroxyphenyl)propanoate [periplasm]
   Genes: JPFDGIID_03013 or JPFDGIID_02557 or JPFDGIID_01609 or JPFDGIID_03653

4. Acetate transport via diffusion (extracellular to periplasm)
   acetate [extracellular space] <=> acetate [periplasm]
   Genes: JPFDGIID_03653 or JPFDGIID_03013 or JPFDGIID_02557 or JPFDGIID_01609

5. acetaldehyde transport via diffusion (extracellular to periplasm)
   acetaldehyde [extracellular space] <=> acetaldehyde [periplasm]
   Genes: JPFDGIID_03653 or JPFDGIID_03013 or JPFDGIID_02557 or JPFDGIID_01609

6. N-acetyl-D-mannosamine transport via diffusion (extracellular to periplasm)
   N-acetyl-D-mannosamine [extracellular space] <=> N-acetyl-D-mannosamine [periplasm]
   Genes: JPFDGIID_01609 or JPFDGIID_03653 or JPFDGIID_03013 or JPFDGIID_02557

7. L-glutamate transport via diffusion (extracellular to periplasm)
   L-glutamate(1-) [extracellular space] <=> L-glutamate(1-) [periplasm]
   Genes: JPFDGIID_03653 or JPFDGIID_03013 or JPFDGIID_02557 or JPFDGIID_01609

8. Glycine transport via diffusion (extracellular to periplasm)
   glycine [extracellular space] <=> glycine [periplasm]
   Genes: JPFDGIID_03653 or JPFDGIID_03013 or JPFDGIID_02557 or JPFDGIID_01609

9. Glyceraldehyde transport via diffusion (extracellular to periplasm)
   D-glyceraldehyde [extracellular space] <=> D-glyceraldehyde [periplasm]
   Genes: JPFDGIID_03653 or JPFDGIID_03013 or JPFDGIID_02557 or JPFDGIID_01609

10. Glycine betaine transport via diffusion (extracellular to periplasm)
   glycine betaine [extracellular space] <=> glycine betaine [periplasm]
   Genes: JPFDGIID_03653 or JPFDGIID_03013 or JPFDGIID_02557 or JPFDGIID_01609

11. glycerol transport via diffusion (extracellular to periplasm)
   glycerol [extracellular space] <=> glycerol [periplasm]
   Genes: JPFDGIID_03653 or JPFDGIID_03013 or JPFDGIID_02557 or JPFDGIID_01609

12. Glycerol-3-phosphate transport via diffusion (extracellular to periplasm)
   sn-glycerol 3-phosphate(2-) [extracellular space] <=> sn-glycerol 3-phosphate(2-) [periplasm]
   Genes: JPFDGIID_03653 or JPFDGIID_03013 or JPFDGIID_02557 or JPFDGIID_01609

13. glycolate transport via diffusion (extracellular to periplasm)
   glycolate [extracellular space] <=> glycolate [periplasm]
   Genes: JPFDGIID_03653 or JPFDGIID_03013 or JPFDGIID_02557 or JPFDGIID_01609

14. GTP transport via diffusion (extracellular to periplasm)
   GTP(4-) [extracellular space] <=> GTP(4-) [periplasm]
   Genes: JPFDGIID_02557 or JPFDGIID_01609 or JPFDGIID_03653 or JPFDGIID_03013

15. proton transport via diffusion (extracellular to periplasm)
   hydron [extracellular space] <=> hydron [periplasm]
   Genes: JPFDGIID_03653 or JPFDGIID_03013 or JPFDGIID_02557 or JPFDGIID_01609

16. hydrogen transport via diffusion (extracellular to periplasm)
   dihydrogen [extracellular space] <=> dihydrogen [periplasm]
   Genes: JPFDGIID_03653 or JPFDGIID_03013 or JPFDGIID_02557 or JPFDGIID_01609

17. H2O transport via diffusion (extracellular to periplasm)
   H2O [extracellular space] <=> H2O [periplasm]
   Genes: JPFDGIID_04577 or JPFDGIID_02985 or JPFDGIID_01609 or JPFDGIID_03653 or JPFDGIID_02557 or JPFDGIID_03013

18. 1,5-Diaminopentane transport via diffusion (extracellular to periplasm)
   cadaverine(2+) [extracellular space] <=> cadaverine(2+) [periplasm]
   Genes: JPFDGIID_03653 or JPFDGIID_03013 or JPFDGIID_02557 or JPFDGIID_01609

19. (S)-Propane-1,2-diol transport via diffusion (extracellular to periplasm)
   (S)-propane-1,2-diol [extracellular space] <=> (S)-propane-1,2-diol [periplasm]
   Genes: JPFDGIID_03653 or JPFDGIID_03013 or JPFDGIID_02557 or JPFDGIID_01609

20. 2-dehydro-3-deoxy-D-gluconate transport via diffusion (extracellular to periplasm)
   2-dehydro-3-deoxy-D-gluconate [extracellular space] <=> 2-dehydro-3-deoxy-D-gluconate [periplasm]
   Genes: JPFDGIID_03653 or JPFDGIID_03013 or JPFDGIID_02557 or JPFDGIID_01609

21. D-galacturonate transport via diffusion (extracellular to periplasm)
   aldehydo-D-galacturonate [extracellular space] <=> aldehydo-D-galacturonate [periplasm]
   Genes: JPFDGIID_03653 or JPFDGIID_03013 or JPFDGIID_02557 or JPFDGIID_01609

22. D-galactose transport via diffusion (extracellular to periplasm)
   alpha-D-galactose [extracellular space] <=> alpha-D-galactose [periplasm]
   Genes: JPFDGIID_03653 or JPFDGIID_03013 or JPFDGIID_02557 or JPFDGIID_01609

23. D-galactarte transport via diffusion (extracellular to periplasm)
   galactarate(2-) [extracellular space] <=> galactarate(2-) [periplasm]
   Genes: JPFDGIID_03653 or JPFDGIID_03013 or JPFDGIID_02557 or JPFDGIID_01609

24. D-galactonate transport via diffusion (extracellular to periplasm)
   D-galactonate [extracellular space] <=> D-galactonate [periplasm]
   Genes: JPFDGIID_03653 or JPFDGIID_03013 or JPFDGIID_02557 or JPFDGIID_01609

25. Galactitol transport via diffusion (extracellular to periplasm)
   galactitol [extracellular space] <=> galactitol [periplasm]
   Genes: JPFDGIID_03653 or JPFDGIID_03013 or JPFDGIID_02557 or JPFDGIID_01609

26. D-glucosamine transport via diffusion (extracellular to periplasm)
   2-ammonio-2-deoxy-D-glucopyranose [extracellular space] <=> 2-ammonio-2-deoxy-D-glucopyranose [periplasm]
   Genes: JPFDGIID_03653 or JPFDGIID_03013 or JPFDGIID_02557 or JPFDGIID_01609

27. gamma-butyrobetaine transport via diffusion (extracellular to periplasm)
   4-(trimethylammonio)butanoate [extracellular space] <=> 4-(trimethylammonio)butanoate [periplasm]
   Genes: JPFDGIID_03653 or JPFDGIID_03013 or JPFDGIID_02557 or JPFDGIID_01609

28. Indole transport via diffusion (extracellular to periplasm)
   3H-indole [extracellular space] <=> 3H-indole [periplasm]
   Genes: JPFDGIID_03653 or JPFDGIID_03013 or JPFDGIID_02557 or JPFDGIID_01609

29. L-lactate transport via diffusion (extracellular to periplasm)
   (S)-lactate [extracellular space] <=> (S)-lactate [periplasm]
   Genes: JPFDGIID_03013 or JPFDGIID_02557 or JPFDGIID_01609 or JPFDGIID_03653

30. L-histidine transport via diffusion (extracellular to periplasm)
   L-histidine zwitterion [extracellular space] <=> L-histidine zwitterion [periplasm]
   Genes: JPFDGIID_03653 or JPFDGIID_03013 or JPFDGIID_02557 or JPFDGIID_01609

31. Hexanoate transport via diffusion (extracellular to periplasm)
   hexanoate [extracellular space] <=> hexanoate [periplasm]
   Genes: JPFDGIID_03653 or JPFDGIID_03013 or JPFDGIID_02557 or JPFDGIID_01609

32. Hypoxanthine transport via diffusion (extracellular to periplasm)
   hypoxanthine [extracellular space] <=> hypoxanthine [periplasm]
   Genes: JPFDGIID_01609 or JPFDGIID_03653 or JPFDGIID_03013 or JPFDGIID_02557

33. L-idonate transport via diffusion (extracellular to periplasm)
   L-idonate [extracellular space] <=> L-idonate [periplasm]
   Genes: JPFDGIID_03653 or JPFDGIID_03013 or JPFDGIID_02557 or JPFDGIID_01609

34. L-isoleucine transport via diffusion (extracellular to periplasm)
   L-isoleucine zwitterion [extracellular space] <=> L-isoleucine zwitterion [periplasm]
   Genes: JPFDGIID_03653 or JPFDGIID_03013 or JPFDGIID_02557 or JPFDGIID_01609

35. inositol transport via diffusion (extracellular to periplasm)
   myo-inositol [extracellular space] <=> myo-inositol [periplasm]
   Genes: JPFDGIID_03653 or JPFDGIID_03013 or JPFDGIID_02557 or JPFDGIID_01609

36. potassium transport via diffusion (extracellular to periplasm)
   potassium(1+) [extracellular space] <=> potassium(1+) [periplasm]
   Genes: JPFDGIID_03653 or JPFDGIID_03013 or JPFDGIID_02557 or JPFDGIID_01609

37. D-glucarate transport via diffusion (extracellular to periplasm)
   D-glucarate(2-) [extracellular space] <=> D-glucarate(2-) [periplasm]
   Genes: JPFDGIID_03653 or JPFDGIID_03013 or JPFDGIID_02557 or JPFDGIID_01609

38. D-gluconate transport via diffusion (extracellular to periplasm)
   D-gluconate [extracellular space] <=> D-gluconate [periplasm]
   Genes: JPFDGIID_03653 or JPFDGIID_03013 or JPFDGIID_02557 or JPFDGIID_01609

39. D-glucuronat transport via diffusion (extracellular to periplasm)
   D-glucopyranuronate [extracellular space] <=> D-glucopyranuronate [periplasm]
   Genes: JPFDGIID_03653 or JPFDGIID_03013 or JPFDGIID_02557 or JPFDGIID_01609

40. L-glutamine transport via diffusion (extracellular to periplasm)
   L-glutamine [extracellular space] <=> L-glutamine [periplasm]
   Genes: JPFDGIID_03013 or JPFDGIID_02557 or JPFDGIID_01609 or JPFDGIID_03653

41. oxygen transport via diffusion (extracellular to periplasm)
   dioxygen [extracellular space] <=> dioxygen [periplasm]
   Genes: JPFDGIID_03653 or JPFDGIID_03013 or JPFDGIID_02557 or JPFDGIID_01609

42. Octanoate transport via diffusion (extracellular to periplasm)
   octanoate [extracellular space] <=> octanoate [periplasm]
   Genes: JPFDGIID_03653 or JPFDGIID_03013 or JPFDGIID_02557 or JPFDGIID_01609

43. D-lactate transport via diffusion (extracellular to periplasm)
   (R)-lactate [extracellular space] <=> (R)-lactate [periplasm]
   Genes: JPFDGIID_03653 or JPFDGIID_03013 or JPFDGIID_02557 or JPFDGIID_01609

44. ornithine transport via diffusion (extracellular to periplasm)
   L-ornithinium(1+) [extracellular space] <=> L-ornithinium(1+) [periplasm]
   Genes: JPFDGIID_03653 or JPFDGIID_03013 or JPFDGIID_02557 or JPFDGIID_01609

45. fructoselysine transporter via diffusion (extracellular)
   fructosyllysine(1+) [extracellular space] <=> fructosyllysine(1+) [periplasm]
   Genes: JPFDGIID_03653 or JPFDGIID_03013 or JPFDGIID_02557 or JPFDGIID_01609

46. glucose transport via diffusion (extracellular to periplasm)
   D-glucopyranose [extracellular space] => D-glucopyranose [periplasm]
   Genes: JPFDGIID_04341

47. L-aspartate transport via diffusion (extracellular to periplasm)
   L-aspartate(1-) [extracellular space] <=> L-aspartate(1-) [periplasm]
   Genes: JPFDGIID_03653 or JPFDGIID_03013 or JPFDGIID_02557 or JPFDGIID_01609

48. L-phenylalanine transport via diffusion (extracellular to periplasm)
   L-phenylalanine zwitterion [extracellular space] <=> L-phenylalanine zwitterion [periplasm]
   Genes: JPFDGIID_03653 or JPFDGIID_03013 or JPFDGIID_02557 or JPFDGIID_01609

49. phosphate transport via diffusion (extracellular to periplasm)
   phosphate [extracellular space] <=> phosphate [periplasm]
   Genes: JPFDGIID_03653 or JPFDGIID_03013 or JPFDGIID_02557 or JPFDGIID_01609

50. L-rhamnose transport via diffusion (extracellular to periplasm)
   L-rhamnopyranose [extracellular space] <=> L-rhamnopyranose [periplasm]
   Genes: JPFDGIID_03653 or JPFDGIID_01609 or JPFDGIID_03013 or JPFDGIID_02557

51. Lactose transport via diffusion (extracellular to periplasm)
   lactose [extracellular space] <=> lactose [periplasm]
   Genes: JPFDGIID_03653 or JPFDGIID_03013 or JPFDGIID_02557 or JPFDGIID_01609

52. L-leucine transport via diffusion (extracellular to periplasm)
   L-leucine zwitterion [extracellular space] <=> L-leucine zwitterion [periplasm]
   Genes: JPFDGIID_03653 or JPFDGIID_03013 or JPFDGIID_02557 or JPFDGIID_01609

53. L-lysine transport via diffusion (extracellular to periplasm)
   L-lysinium(1+) [extracellular space] <=> L-lysinium(1+) [periplasm]
   Genes: JPFDGIID_03653 or JPFDGIID_03013 or JPFDGIID_02557 or JPFDGIID_01609

54. L-Lyxose transport via diffusion (extracellular to periplasm)
   L-lyxopyranose [extracellular space] <=> L-lyxopyranose [periplasm]
   Genes: JPFDGIID_03653 or JPFDGIID_03013 or JPFDGIID_02557 or JPFDGIID_01609

55. D-mannose transport via diffusion (extracellular to periplasm)
   D-mannopyranose [extracellular space] <=> D-mannopyranose [periplasm]
   Genes: JPFDGIID_03653 or JPFDGIID_03013 or JPFDGIID_02557 or JPFDGIID_01609

56. Mannose 6-phosphate transport via diffusion (extracellular to periplasm)
   alpha-D-mannose 6-phosphate(2-) [extracellular space] <=> alpha-D-mannose 6-phosphate(2-) [periplasm]
   Genes: JPFDGIID_01609 or JPFDGIID_03653 or JPFDGIID_03013 or JPFDGIID_02557

57. melibiose transport via diffusion (extracellular to periplasm)
   melibiose [extracellular space] <=> melibiose [periplasm]
   Genes: JPFDGIID_03653 or JPFDGIID_03013 or JPFDGIID_02557 or JPFDGIID_01609

58. Dimethyl sulfoxide transport via diffusion (extracellular to periplasm)
   dimethyl sulfoxide [extracellular space] <=> dimethyl sulfoxide [periplasm]
   Genes: JPFDGIID_03653 or JPFDGIID_03013 or JPFDGIID_02557 or JPFDGIID_01609

59. D-fructose transport via diffusion (extracellular to periplasm)
   beta-D-fructofuranose [extracellular space] <=> beta-D-fructofuranose [periplasm]
   Genes: JPFDGIID_03653 or JPFDGIID_03013 or JPFDGIID_02557 or JPFDGIID_01609

60. L-fucose transport via diffusion (extracellular to periplasm)
   alpha-L-fucose [extracellular space] <=> alpha-L-fucose [periplasm]
   Genes: JPFDGIID_03653 or JPFDGIID_03013 or JPFDGIID_02557 or JPFDGIID_01609

61. Fumarate transport via diffusion (extracellular to periplasm)
   fumarate(2-) [extracellular space] <=> fumarate(2-) [periplasm]
   Genes: JPFDGIID_03653 or JPFDGIID_03013 or JPFDGIID_02557 or JPFDGIID_01609

62. iron (II) transport via diffusion (extracellular to periplasm)
   iron(2+) [extracellular space] <=> iron(2+) [periplasm]
   Genes: JPFDGIID_02557 or JPFDGIID_01609 or JPFDGIID_03653 or JPFDGIID_03013

63. NMN transport via diffusion (extracellular to periplasm)
   NMN(-) [extracellular space] <=> NMN(-) [periplasm]
   Genes: JPFDGIID_03653 or JPFDGIID_03013 or JPFDGIID_02557 or JPFDGIID_01609

64. nitrite transport via diffusion (extracellular to periplasm)
   nitrite [extracellular space] <=> nitrite [periplasm]
   Genes: JPFDGIID_03653 or JPFDGIID_03013 or JPFDGIID_02557 or JPFDGIID_01609

65. 23cAMP transport via diffusion (extracellular to periplasm)
   2',3'-cyclic AMP(1-) [extracellular space] <=> 2',3'-cyclic AMP(1-) [periplasm]
   Genes: JPFDGIID_03653 or JPFDGIID_03013 or JPFDGIID_02557 or JPFDGIID_01609

66. 23cCMP transport via diffusion (extracellular to periplasm)
   2',3'-cyclic CMP(1-) [extracellular space] <=> 2',3'-cyclic CMP(1-) [periplasm]
   Genes: JPFDGIID_03653 or JPFDGIID_03013 or JPFDGIID_02557 or JPFDGIID_01609

67. 23cUMP transport via diffusion (extracellular to periplasm)
   2',3'-cyclic UMP(1-) [extracellular space] <=> 2',3'-cyclic UMP(1-) [periplasm]
   Genes: JPFDGIID_03653 or JPFDGIID_03013 or JPFDGIID_02557 or JPFDGIID_01609

68. 23cGMP transport via diffusion (extracellular to periplasm)
   2',3'-cyclic GMP(1-) [extracellular space] <=> 2',3'-cyclic GMP(1-) [periplasm]
   Genes: JPFDGIID_03653 or JPFDGIID_03013 or JPFDGIID_02557 or JPFDGIID_01609

69. 3AMP transport via diffusion (extracellular to periplasm)
   3'-AMP(2-) [extracellular space] <=> 3'-AMP(2-) [periplasm]
   Genes: JPFDGIID_03653 or JPFDGIID_03013 or JPFDGIID_02557 or JPFDGIID_01609

70. 3CMP transport via diffusion (extracellular to periplasm)
   3'-CMP(2-) [extracellular space] <=> 3'-CMP(2-) [periplasm]
   Genes: JPFDGIID_03653 or JPFDGIID_03013 or JPFDGIID_02557 or JPFDGIID_01609

71. GDP transport via diffusion (extracellular to periplasm)
   GDP(3-) [extracellular space] <=> GDP(3-) [periplasm]
   Genes: JPFDGIID_03013 or JPFDGIID_02557 or JPFDGIID_01609 or JPFDGIID_03653

72. Trimethylamine transport via diffusion (extracellular to periplasm)
   trimethylammonium [extracellular space] <=> trimethylammonium [periplasm]
   Genes: JPFDGIID_03653 or JPFDGIID_03013 or JPFDGIID_02557 or JPFDGIID_01609

73. Trimethylamine N-oxide transport via diffusion (extracellular to periplasm)
   trimethylamine N-oxide [extracellular space] <=> trimethylamine N-oxide [periplasm]
   Genes: JPFDGIID_03653 or JPFDGIID_03013 or JPFDGIID_02557 or JPFDGIID_01609

74. trehalose transport via diffusion (extracellular to periplasm)
   alpha,alpha-trehalose [extracellular space] <=> alpha,alpha-trehalose [periplasm]
   Genes: JPFDGIID_03653 or JPFDGIID_03013 or JPFDGIID_02557 or JPFDGIID_01609

75. L-tryptophan transport via diffusion (extracellular to periplasm)
   L-tryptophan zwitterion [extracellular space] <=> L-tryptophan zwitterion [periplasm]
   Genes: JPFDGIID_03653 or JPFDGIID_03013 or JPFDGIID_02557 or JPFDGIID_01609

76. Pantothenate transport via diffusion (extracellular to periplasm)
   (R)-pantothenate [extracellular space] <=> (R)-pantothenate [periplasm]
   Genes: JPFDGIID_03653 or JPFDGIID_03013 or JPFDGIID_02557 or JPFDGIID_01609

77. L-tyrosine transport via diffusion (extracellular to periplasm)
   L-tyrosine [extracellular space] <=> L-tyrosine [periplasm]
   Genes: JPFDGIID_03653 or JPFDGIID_03013 or JPFDGIID_02557 or JPFDGIID_01609

78. uracil transport via diffusion (extracellular to periplasm)
   uracil [extracellular space] <=> uracil [periplasm]
   Genes: JPFDGIID_03653 or JPFDGIID_03013 or JPFDGIID_02557 or JPFDGIID_01609

79. Urea transport via diffusion (extracellular to periplasm)
   carbamimidic acid [extracellular space] <=> carbamimidic acid [periplasm]
   Genes: JPFDGIID_03653 or JPFDGIID_03013 or JPFDGIID_02557 or JPFDGIID_01609

80. ethanesulfonate transport via diffusion (extracellular to periplasm)
   ethanesulfonate [extracellular space] <=> ethanesulfonate [periplasm]
   Genes: JPFDGIID_03653 or JPFDGIID_03013 or JPFDGIID_02557 or JPFDGIID_01609

81. butanesulfonate transport via diffusion (extracellular to periplasm)
   butane-1-sulfonate [extracellular space] <=> butane-1-sulfonate [periplasm]
   Genes: JPFDGIID_03653 or JPFDGIID_03013 or JPFDGIID_02557 or JPFDGIID_01609

82. lipoate transport via diffusion (extracellular to periplasm)
   (R)-lipoic acid [extracellular space] <=> (R)-lipoic acid [periplasm]
   Genes: JPFDGIID_02557 or JPFDGIID_01609 or JPFDGIID_03013 or JPFDGIID_03653

83. L-valine transport via diffusion (extracellular to periplasm)
   L-valine zwitterion [extracellular space] <=> L-valine zwitterion [periplasm]
   Genes: JPFDGIID_03653 or JPFDGIID_03013 or JPFDGIID_02557 or JPFDGIID_01609

84. xanthine transport via diffusion (extracellular to periplasm)
   7H-xanthine [extracellular space] <=> 7H-xanthine [periplasm]
   Genes: JPFDGIID_03653 or JPFDGIID_03013 or JPFDGIID_02557 or JPFDGIID_01609

85. D-xylose transport via diffusion (extracellular to periplasm)
   D-xylopyranose [extracellular space] <=> D-xylopyranose [periplasm]
   Genes: JPFDGIID_03653 or JPFDGIID_03013 or JPFDGIID_02557 or JPFDGIID_01609

86. 3-phenylpropionate transport via diffusion (extracellular to periplasm)
   3-phenylpropionate [extracellular space] <=> 3-phenylpropionate [periplasm]
   Genes: JPFDGIID_03653 or JPFDGIID_03013 or JPFDGIID_02557 or JPFDGIID_01609

87. 4-aminobutyrate transport via diffusion (extracellular to periplasm)
   gamma-aminobutyric acid [extracellular space] <=> gamma-aminobutyric acid [periplasm]
   Genes: JPFDGIID_03653 or JPFDGIID_03013 or JPFDGIID_02557 or JPFDGIID_01609

88. Phosphonate transport via diffusion (extracellular to periplasm)
   hydrogenphosphite [extracellular space] <=> hydrogenphosphite [periplasm]
   Genes: JPFDGIID_03653 or JPFDGIID_03013 or JPFDGIID_02557 or JPFDGIID_01609

89. beta D-galactose transport via diffusion (extracellular to periplasm)
   beta-D-galactose [extracellular space] <=> beta-D-galactose [periplasm]
   Genes: JPFDGIID_01609 or JPFDGIID_03653 or JPFDGIID_03013 or JPFDGIID_02557

90. putrescine transport via diffusion (extracellular to periplasm)
   1,4-butanediammonium [extracellular space] <=> 1,4-butanediammonium [periplasm]
   Genes: JPFDGIID_03653 or JPFDGIID_03013 or JPFDGIID_02557 or JPFDGIID_01609

91. pyruvate transport via diffusion (extracellular to periplasm)
   pyruvate [extracellular space] <=> pyruvate [periplasm]
   Genes: JPFDGIID_03653 or JPFDGIID_03013 or JPFDGIID_02557 or JPFDGIID_01609

92. sulfoaceate transport via diffusion (extracellular to periplasm)
   sulfonatoacetate [extracellular space] <=> sulfonatoacetate [periplasm]
   Genes: JPFDGIID_02557 or JPFDGIID_01609 or JPFDGIID_03653 or JPFDGIID_03013

93. D-serine transport via diffusion (extracellular to periplasm)
   D-serine [extracellular space] <=> D-serine [periplasm]
   Genes: JPFDGIID_03653 or JPFDGIID_03013 or JPFDGIID_02557 or JPFDGIID_01609

94. L-serine transport via diffusion (extracellular to periplasm)
   L-serine [extracellular space] <=> L-serine [periplasm]
   Genes: JPFDGIID_03653 or JPFDGIID_03013 or JPFDGIID_02557 or JPFDGIID_01609

95. nitric oxide transport via diffusion (extracellular to periplasm)
   nitric oxide [extracellular space] <=> nitric oxide [periplasm]
   Genes: JPFDGIID_03653 or JPFDGIID_03013 or JPFDGIID_02557 or JPFDGIID_01609

96. nitrious oxide transport via diffusion (extracellular to periplasm)
   dinitrogen oxide [extracellular space] <=> dinitrogen oxide [periplasm]
   Genes: JPFDGIID_03653 or JPFDGIID_03013 or JPFDGIID_02557 or JPFDGIID_01609

97. phenethylamine transport via diffusion (extracellular to periplasm)
   2-phenylethanaminium [extracellular space] <=> 2-phenylethanaminium [periplasm]
   Genes: JPFDGIID_03653 or JPFDGIID_03013 or JPFDGIID_02557 or JPFDGIID_01609

98. phenethylacetaldehyde transport via diffusion (extracellular to periplasm)
   phenylacetaldehyde [extracellular space] <=> phenylacetaldehyde [periplasm]
   Genes: JPFDGIID_03653 or JPFDGIID_03013 or JPFDGIID_02557 or JPFDGIID_01609

99. N-acetyl-D-galactosamine 1-phosphate transport via diffusion (extracellular to periplasm)
   N-acetyl-alpha-D-galactosamine 1-phosphate(2-) [extracellular space] <=> N-acetyl-alpha-D-galactosamine 1-phosphate(2-) [periplasm]
   Genes: JPFDGIID_03653 or JPFDGIID_03013 or JPFDGIID_02557 or JPFDGIID_01609

100. N-acetyl-D-galactosamine transport via diffusion (extracellular to periplasm)
   N-acetyl-alpha-D-galactosamine [extracellular space] <=> N-acetyl-alpha-D-galactosamine [periplasm]
   Genes: JPFDGIID_03653 or JPFDGIID_03013 or JPFDGIID_02557 or JPFDGIID_01609

101. D-glucuronate 1-phosphate transport via diffusion (extracellular to periplasm)
   1-phosphonato-alpha-D-glucuronate(3-) [extracellular space] <=> 1-phosphonato-alpha-D-glucuronate(3-) [periplasm]
   Genes: JPFDGIID_03653 or JPFDGIID_03013 or JPFDGIID_02557 or JPFDGIID_01609

102. UDP-D-glucuronate transport via diffusion (extracellular to periplasm)
   UDP-alpha-D-glucuronate(3-) [extracellular space] <=> UDP-alpha-D-glucuronate(3-) [periplasm]
   Genes: JPFDGIID_03653 or JPFDGIID_03013 or JPFDGIID_02557 or JPFDGIID_01609

103. isethionate transport via diffusion (extracellular to periplasm)
   isethionate [extracellular space] <=> isethionate [periplasm]
   Genes: JPFDGIID_03653 or JPFDGIID_03013 or JPFDGIID_02557 or JPFDGIID_01609

104. UDPglucose transport via diffusion (extracellular to periplasm)
   UDP-alpha-D-glucose(2-) [extracellular space] <=> UDP-alpha-D-glucose(2-) [periplasm]
   Genes: JPFDGIID_03653 or JPFDGIID_03013 or JPFDGIID_02557 or JPFDGIID_01609

105. UDPgalactose transport via diffusion (extracellular to periplasm)
   UDP-alpha-D-galactose(2-) [extracellular space] <=> UDP-alpha-D-galactose(2-) [periplasm]
   Genes: JPFDGIID_03013 or JPFDGIID_02557 or JPFDGIID_01609 or JPFDGIID_03653

106. N-acetyl-D-glucosamine 1-phosphate transport via diffusion (extracellular to periplasm)
   N-acetyl-alpha-D-glucosamine 1-phosphate(2-) [extracellular space] <=> N-acetyl-alpha-D-glucosamine 1-phosphate(2-) [periplasm]
   Genes: JPFDGIID_03653 or JPFDGIID_03013 or JPFDGIID_02557 or JPFDGIID_01609

107. UDP-N-acetyl-D-glucosamine transport via diffusion (extracellular to periplasm)
   UDP-N-acetyl-alpha-D-glucosamine(2-) [extracellular space] <=> UDP-N-acetyl-alpha-D-glucosamine(2-) [periplasm]
   Genes: JPFDGIID_03653 or JPFDGIID_03013 or JPFDGIID_02557 or JPFDGIID_01609

108. UDP-N-acetyl-D-galactosamine transport via diffusion (extracellular to periplasm)
   UDP-N-acetyl-alpha-D-galactosamine(2-) [extracellular space] <=> UDP-N-acetyl-alpha-D-galactosamine(2-) [periplasm]
   Genes: JPFDGIID_03653 or JPFDGIID_03013 or JPFDGIID_02557 or JPFDGIID_01609

109. Cyanide transport via diffusion (extracellular to periplasm)
   hydrogen cyanide [extracellular space] <=> hydrogen cyanide [periplasm]
   Genes: JPFDGIID_03653 or JPFDGIID_03013 or JPFDGIID_02557 or JPFDGIID_01609

110. sulfite transport via diffusion (extracellular to periplasm)
   sulfite [extracellular space] <=> sulfite [periplasm]
   Genes: JPFDGIID_03653 or JPFDGIID_03013 or JPFDGIID_02557 or JPFDGIID_01609

111. Thiocyanate transport via diffusion (extracellular to periplasm)
   thiocyanate [extracellular space] <=> thiocyanate [periplasm]
   Genes: JPFDGIID_03653 or JPFDGIID_03013 or JPFDGIID_02557 or JPFDGIID_01609

112. L-methionine S-oxide diffusion (extracellular)
   L-methionine (S)-S-oxide [extracellular space] <=> L-methionine (S)-S-oxide [periplasm]
   Genes: JPFDGIID_03653 or JPFDGIID_03013 or JPFDGIID_02557 or JPFDGIID_01609

113. L-methionine R-oxide diffusion (extracellular)
   L-methionine (R)-S-oxide [extracellular space] <=> L-methionine (R)-S-oxide [periplasm]
   Genes: JPFDGIID_03653 or JPFDGIID_03013 or JPFDGIID_02557 or JPFDGIID_01609

114. 3UMP transport via diffusion (extracellular to periplasm)
   3'-UMP(2-) [extracellular space] <=> 3'-UMP(2-) [periplasm]
   Genes: JPFDGIID_03653 or JPFDGIID_03013 or JPFDGIID_02557 or JPFDGIID_01609

115. methanesulfonate transport via diffusion (extracellular to periplasm)
   methanesulfonate [extracellular space] <=> methanesulfonate [periplasm]
   Genes: JPFDGIID_03653 or JPFDGIID_03013 or JPFDGIID_02557 or JPFDGIID_01609

116. 3GMP transport via diffusion (extracellular to periplasm)
   guanosine 3'-monophosphate(2-) [extracellular space] <=> guanosine 3'-monophosphate(2-) [periplasm]
   Genes: JPFDGIID_03653 or JPFDGIID_03013 or JPFDGIID_02557 or JPFDGIID_01609

117. sulfate transport via diffusion (extracellular to periplasm)
   sulfate [extracellular space] <=> sulfate [periplasm]
   Genes: JPFDGIID_03653 or JPFDGIID_03013 or JPFDGIID_02557 or JPFDGIID_01609

118. dopamine transport via diffusion (extracellular to periplasm)
   dopaminium(1+) [extracellular space] <=> dopaminium(1+) [periplasm]
   Genes: JPFDGIID_03653 or JPFDGIID_03013 or JPFDGIID_02557 or JPFDGIID_01609

119. 4-hydroxyphenylacetaldehyde transport via diffusion (extracellular to periplasm)
   (4-hydroxyphenyl)acetaldehyde [extracellular space] <=> (4-hydroxyphenyl)acetaldehyde [periplasm]
   Genes: JPFDGIID_03653 or JPFDGIID_03013 or JPFDGIID_02557 or JPFDGIID_01609

120. spermidine transport via diffusion (extracellular to periplasm)
   spermidine(3+) [extracellular space] <=> spermidine(3+) [periplasm]
   Genes: JPFDGIID_01609 or JPFDGIID_03653 or JPFDGIID_03013 or JPFDGIID_02557

121. ethanolamine transport via diffusion (extracellular)
   ethanolaminium(1+) [extracellular space] <=> ethanolaminium(1+) [periplasm]
   Genes: JPFDGIID_03653 or JPFDGIID_03013 or JPFDGIID_02557 or JPFDGIID_01609

122. glycerophosphserine transport via diffusion (extracellular to periplasm)
   sn-glycero-3-phosphoserine(1-) [extracellular space] <=> sn-glycero-3-phosphoserine(1-) [periplasm]
   Genes: JPFDGIID_03653 or JPFDGIID_03013 or JPFDGIID_02557 or JPFDGIID_01609

123. succinate transport via diffusion (extracellular to periplasm)
   succinate(2-) [extracellular space] <=> succinate(2-) [periplasm]
   Genes: JPFDGIID_03653 or JPFDGIID_03013 or JPFDGIID_02557 or JPFDGIID_01609

124. sucrose transport transport via diffusion (extracellular to periplasm)
   sucrose [extracellular space] <=> sucrose [periplasm]
   Genes: JPFDGIID_03653 or JPFDGIID_03013 or JPFDGIID_02557 or JPFDGIID_01609

125. Glycerol-2-phosphate transport via diffusion (extracellular to periplasm)
   glycerol 2-phosphate(2-) [extracellular space] <=> glycerol 2-phosphate(2-) [periplasm]
   Genes: JPFDGIID_03653 or JPFDGIID_03013 or JPFDGIID_02557 or JPFDGIID_01609

126. phospho-L-serine transport via diffusion (extracellular to periplasm)
   O-phosphonato-L-serine(2-) [extracellular space] <=> O-phosphonato-L-serine(2-) [periplasm]
   Genes: JPFDGIID_03653 or JPFDGIID_03013 or JPFDGIID_02557 or JPFDGIID_01609

127. Tartrate transport via diffusion (extracellular to periplasm)
   L-tartrate(2-) [extracellular space] <=> L-tartrate(2-) [periplasm]
   Genes: JPFDGIID_03653 or JPFDGIID_03013 or JPFDGIID_02557 or JPFDGIID_01609

128. Ribose 5-phosphate transport via diffusion (extracellular to periplasm)
   D-ribofuranose 5-phosphate(2-) [extracellular space] <=> D-ribofuranose 5-phosphate(2-) [periplasm]
   Genes: JPFDGIID_03653 or JPFDGIID_03013 or JPFDGIID_02557 or JPFDGIID_01609

129. phospho-L-threonine transport via diffusion (extracellular to periplasm)
   O-phosphonato-L-threonine(2-) [extracellular space] <=> O-phosphonato-L-threonine(2-) [periplasm]
   Genes: JPFDGIID_03653 or JPFDGIID_03013 or JPFDGIID_02557 or JPFDGIID_01609

130. phopho-L-tyrosine transport via diffusion (extracellular to periplasm)
   O(4)-phosphonatotyrosine(2-) [extracellular space] <=> O(4)-phosphonatotyrosine(2-) [periplasm]
   Genes: JPFDGIID_03653 or JPFDGIID_03013 or JPFDGIID_02557 or JPFDGIID_01609

131. taurine transport via diffusion (extracellular to periplasm)
   taurine [extracellular space] <=> taurine [periplasm]
   Genes: JPFDGIID_03653 or JPFDGIID_03013 or JPFDGIID_02557 or JPFDGIID_01609

132. L-threonine transport via diffusion (extracellular to periplasm)
   L-threonine zwitterion [extracellular space] <=> L-threonine zwitterion [periplasm]
   Genes: JPFDGIID_03653 or JPFDGIID_03013 or JPFDGIID_02557 or JPFDGIID_01609

133. thymidine transport via diffusion (extracellular to periplasm)
   thymidine [extracellular space] <=> thymidine [periplasm]
   Genes: JPFDGIID_03653 or JPFDGIID_03013 or JPFDGIID_02557 or JPFDGIID_01609

134. citrate transport via diffusion (extracellular to periplasm)
   citrate(3-) [extracellular space] <=> citrate(3-) [periplasm]
   Genes: JPFDGIID_03653 or JPFDGIID_03013 or JPFDGIID_02557 or JPFDGIID_01609